A KEGG organism pathway
Organism: Pediococcus pentosaceus SL4 (Prokaryotes > Bacteria > Bacilli > Pediococcus)
Genes are placed on KEGG's reference pathway by orthology. The organism may not use every step.

[Interactions and regulation (reference wiring, genes placed by orthology)]
* Orthophosphate is linked to the complex of pstB/T256_02295 [pstB] + T256_02285 [pstA] + T256_02280 [pstC] + T256_02275 [pstS] (relation type not given).
* L-Glutamine is linked to the complex of T256_05245 [glnQ] + T256_05250 [glnH] (relation type not given).
* Teichoic acid is linked to the complex of T256_07900 [tagH] + T256_07905 [tagG] (relation type not given).
* L-Aspartate/L-Glutamate/L-Glutamine is linked to the complex of T256_02040 [peb1A] + T256_02045 [peb1B]/T256_02050 [peb1B] + artP (relation type not given).
* L-Arginine/L-Lysine/L-Histidine is linked to the complex of T256_05595 [artQ] + T256_05590 [artR] (relation type not given).
* Betaine/Choline/L-Proline is linked to the complex of T256_01335 [opuA]/T256_08145 [opuA] + T256_08130 [opuBD]/T256_08140 [opuBD] + T256_01330 [opuC]/T256_08135 [opuC] (relation type not given).
* D-Methionine is linked to the complex of T256_06470 [metN] + T256_06465 [metI] + T256_06460 [metQ] (relation type not given).
* Oligopeptide is linked to the complex of T256_02090 [oppF] + T256_02085 [oppD] + T256_02080 [oppC] + T256_02075 [oppB] + T256_02070 [oppA]/T256_07820 [oppA] (relation type not given).
* Biotin is linked to T256_07860 [bioY]/T256_08055 [bioY] (relation type not given).
* Biotin is linked to the complex of T256_06860 [ecfT] + cbiO + T256_07860 [bioY]/T256_08055 [bioY] + T256_06865 [ecfA2] (relation type not given).

[Genes]
* T256_01330: glycine/betaine ABC transporter permease [K05845]
* T256_08135: glycine/betaine ABC transporter substrate-binding protein [K05845]
* T256_08130: amino acid ABC transporter permease [K05846]
* T256_08140: choline ABC transporter permease [K05846]
* T256_01335: ABC transporter ATP-binding protein [K05847; EC 7.6.2.9]
* T256_08145: glycine/betaine ABC transporter ATP-binding protein [K05847; EC 7.6.2.9]
* T256_08355: ribose pyranase [K06726; EC 5.4.99.62]
* T256_02275: phosphate ABC transporter substrate-binding protein [K02040]
* T256_02280: phosphate ABC transporter permease [K02037]
* T256_02285: phosphate ABC transporter permease [K02038]
* pstB (T256_02290): phosphate ABC transporter ATP-binding protein [K02036; EC 7.3.2.1]
* T256_02295: phosphate ABC transporter ATP-binding protein [K02036; EC 7.3.2.1]
* T256_05250: glutamine ABC transporter substrate-binding protein [K10036, K10037]
* T256_05245: peptide ABC transporter ATP-binding protein [K10038; EC 7.4.2.1]
* T256_02040: glutamine ABC transporter substrate-binding protein [K10039]
* T256_02045: glutamine ABC transporter permease [K10040]
* T256_02050: glutamine ABC transporter permease [K10040]
* artP (T256_02035): arginine ABC transporter ATP-binding protein [K10041; EC 7.4.2.1]
* T256_05595: ABC transporter permease [K17077, K23059]
* T256_05590: ABC transporter ATP-binding protein [K23060; EC 7.4.2.1]
* T256_06460: methionine ABC transporter substrate-binding protein [K02073]
* T256_06465: ABC transporter permease [K02072]
* T256_06470: methionine ABC transporter ATP-binding protein [K02071]
* T256_02070: peptide ABC transporter substrate-binding protein [K15580]
* T256_07820: peptide ABC transporter substrate-binding protein [K15580]
* T256_02075: peptide ABC transporter permease [K15581]
* T256_02080: peptide ABC transporter permease [K15582]
* T256_02085: peptide ABC transporter ATP-binding protein [K15583]
* T256_02090: peptide ABC transporter substrate-binding protein [K10823]
* T256_07860: BioY protein [K03523]
* T256_08055: biotin biosynthesis protein BioC [K03523]
* T256_06860: cobalt ABC transporter ATP-binding protein [K16785]
* cbiO (T256_06870): cobalt ABC transporter ATP-binding protein [K16786; EC 7.-.-.-]
* T256_06865: cobalt ABC transporter [K16787; EC 7.-.-.-]
* T256_07905: teichoic acid ABC transporter permease [K09692]
* T256_07900: teichoic acid ABC transporter ATP-binding protein [K09693; EC 7.5.2.4]
* T256_08160: ABC transporter permease [K18104; EC 7.6.2.2]
* T256_06600: multidrug ABC transporter ATP-binding protein [K18887]
* T256_06595: multidrug ABC transporter ATP-binding protein [K18888]
* T256_00080: multidrug transporter [K19350]

This pathway is ABC transporters - Pediococcus pentosaceus SL4.
KEGG pathway ppen02010
Class: Environmental Information Processing > Membrane transport

The ATP-binding cassette (ABC) transporters form one of the largest known protein families, and are widespread in bacteria, archaea, and eukaryotes. They couple ATP hydrolysis to active transport of a wide variety of substrates such as ions, sugars, lipids, sterols, peptides, proteins, and drugs. The structure of a prokaryotic ABC transporter usually consists of three components; typically two integral membrane proteins each having six transmembrane segments, two peripheral proteins that bind and hydrolyze ATP, and a periplasmic (or lipoprotein) substrate-binding protein. Many of the genes for the three components form operons as in fact observed in many bacterial and archaeal genomes. On the other hand, in a typical eukaryotic ABC transporter, the membrane spanning protein and the ATP-binding protein are fused, forming a multi-domain protein with the membrane-spanning domain (MSD) and the nucleotide-binding domain (NBD).
